One subsystem of R_gnavus (DriesClose/Validation-PaRMMoSaHN), a genome-scale metabolic model of an organism or community that the file does not name: 25 reactions and 1 gene.

1. 2,5-dioxopentanoate:NADP+ 5-oxidoreductase, EC 1.2.1.3, 1.1.1.70
   H2O + NADP + 2,5-Dioxopentanoate ⇌ 2 H+ + 2-Oxoglutarate + NADPH  (cytosol)
   Genes: BPNJPA_14555

2. Acetaldehyde:NAD+ oxidoreductase, EC 1.2.1.3, 1.1.1.70
   H2O + NAD + Acetaldehyde → 2 H+ + NADH + Acetate  (cytosol)
   Genes: BPNJPA_14555

3. 3-aminopropanal:NAD+ oxidoreductase, EC 1.2.1.3, 1.1.1.70
   2 H+ + NADH + beta-Alanine ⇌ H2O + NAD + 3-Aminopropanal  (cytosol)
   Genes: BPNJPA_14555

4. D-Glyceraldehyde:NAD+ oxidoreductase, EC 1.2.1.3, 1.1.1.70
   H2O + NAD + D-Glyceraldehyde → 2 H+ + NADH + Glycerate  (cytosol)
   Genes: BPNJPA_14555

5. 4-Aminobutyraldehyde:NAD+ oxidoreductase, EC 1.2.1.3, 1.1.1.70
   H2O + NADP + 4-Aminobutanal → 2 H+ + NADPH + GABA  (cytosol)
   Genes: BPNJPA_14555

6. 4-aminobutanal:NAD+ 1-oxidoreductase, EC 1.2.1.3, 1.1.1.70
   H2O + NAD + 4-Aminobutanal → 2 H+ + NADH + GABA  (cytosol)
   Genes: BPNJPA_14555

7. Indole-3-acetaldehyde:NAD+ oxidoreductase, EC 1.2.1.3, 1.1.1.70
   H2O + NAD + Indoleacetaldehyde ⇌ 2 H+ + NADH + Indoleacetate  (cytosol)
   Genes: BPNJPA_14555

8. 2-Propyn-1-al:NAD+ oxidoreductase, EC 1.2.1.3, 1.1.1.70
   H2O + NAD + 2-Propyn-1-al ⇌ 2 H+ + NADH + Propynoate  (cytosol)
   Genes: BPNJPA_14555

9. D-Glucuronolactone:NAD+ oxidoreductase, EC 1.2.1.3, 1.1.1.70
   2 H2O + NAD + Glucurone → 3 H+ + NADH + D-Glucarate  (cytosol)
   Genes: BPNJPA_14555

10. 4-Trimethylammoniobutanal:NAD+ 1-oxidoreductase, EC 1.2.1.3, 1.1.1.70
   H2O + NAD + 4-Trimethylammoniobutanal ⇌ 2 H+ + NADH + gamma-butyrobetaine  (cytosol)
   Genes: BPNJPA_14555

11. 3,4-Dihydroxyphenylacetaldehyde:NAD+ oxidoreductase, EC 1.2.1.3, 1.1.1.70
   H2O + NAD + Protocatechuatealdehyde ⇌ 2 H+ + NADH + Homoprotocatechuate  (cytosol)
   Genes: BPNJPA_14555

12. (S)-Methylmalonate semialdehyde:NAD+ oxidoreductase, EC 1.2.1.3, 1.1.1.70
   H2O + NAD + 3-Oxo-2-methylpropanoate ⇌ 2 H+ + NADH + Methylmalonate  (cytosol)
   Genes: BPNJPA_14555

13. Imidazole acetaldehyde:NAD+ oxidoreductase, EC 1.2.1.3, 1.1.1.70
   H2O + NAD + Imidazole acetaldehyde ⇌ 2 H+ + NADH + 4-Imidazoleacetate  (cytosol)
   Genes: BPNJPA_14555

14. 3alpha,7alpha-Dihydroxy-5beta-cholestan-26-al:NAD+ oxidoreductase, EC 1.2.1.3, 1.1.1.70
   H2O + NAD + 3alpha,7alpha-Dihydroxy-5beta-cholestan-26-al ⇌ 2 H+ + NADH + 3alpha,7alpha-Dihydroxy-5beta-cholestanate  (cytosol)
   Genes: BPNJPA_14555

15. 3,4-Dihydroxymandelaldehyde:NAD+ oxidoreductase, EC 1.2.1.3, 1.1.1.70
   H2O + NAD + 3,4-Dihydroxymandelaldehyde ⇌ 2 H+ + NADH + Dihydroxymandelic acid  (cytosol)
   Genes: BPNJPA_14555

16. 3-Methoxy-4-hydroxyphenylglycolaldehyde:NAD+ oxidoreductase, EC 1.2.1.3, 1.1.1.70
   H2O + NAD + 3-Methoxy-4-hydroxyphenylglycolaldehyde ⇌ 2 H+ + NADH + Vanillylmandelic acid  (cytosol)
   Genes: BPNJPA_14555

17. 5-Hydroxyindoleacetaldehyde:NAD+ oxidoreductase, EC 1.2.1.3, 1.1.1.70
   H2O + NAD + 5-Hydroxyindoleacetaldehyde ⇌ 2 H+ + NADH + 5-Hydroxyindoleacetate  (cytosol)
   Genes: BPNJPA_14555

18. N4-Acetylaminobutanal:NAD+ oxidoreductase, EC 1.2.1.3, 1.1.1.70
   H2O + NAD + N4-Acetylaminobutanal ⇌ 2 H+ + NADH + 4-Acetamidobutanoate  (cytosol)
   Genes: BPNJPA_14555

19. Chloroacetaldehyde:NAD+ oxidoreductase, EC 1.2.1.3, 1.1.1.70
   H2O + NAD + 2-Chloroethanal ⇌ 2 H+ + NADH + Chloroacetic acid  (cytosol)
   Genes: BPNJPA_14555

20. Aldehyde:NAD+ oxidoreductase, EC 1.2.1.3, 1.1.1.70
   H2O + NAD + Perillaldehyde ⇌ 2 H+ + NADH + Perillic acid  (cytosol)
   Genes: BPNJPA_14555

21. 1-octanal dehydrogenase (NAD+), EC 1.2.1.3, 1.1.1.70
   H2O + NAD + octanal ⇌ 2 H+ + NADH + octanoate  (cytosol)
   Genes: BPNJPA_14555

22. fatty aldehyde dehydrogenase, EC 1.2.1.3, 1.1.1.70
   H2O + NAD + 1-Octanal ⇌ 2 H+ + NADH + octanoate  (cytosol)
   Genes: BPNJPA_14555

23. aldehyde dehydrogenase, putative / antiquitin, putative, EC 1.2.1.3, 1.1.1.70
   H2O + NADP + Acetaldehyde → 2 H+ + NADPH + Acetate  (cytosol)
   Genes: BPNJPA_14555

24. 3-Butyn-1-al:NAD+ oxidoreductase, EC 1.2.1.3, 1.1.1.70
   H2O + NAD + 3-Butyn-1-al ⇌ 2 H+ + NADH + 3-Butynoate  (cytosol)
   Genes: BPNJPA_14555

25. ALDEHYDE DEHYDROGENASE, EC 1.2.1.3, 1.1.1.70
   H2O + NAD + 2-Oxopropanal → 2 H+ + Pyruvate + NADH  (cytosol)
   Genes: BPNJPA_14555

Subsystem: limonene degradation IV (anaerobic)